One subsystem of Model Exported from COBRA Toolbox (emilpaulitz/PCM), a genome-scale metabolic model of an organism or community that the file does not name: 22 reactions and 45 genes.

1. N6-(1,2-dicarboxyethyl)AMP AMP-lyase (fumarate-forming), EC 4.3.2.2
   adenylo-succinate → Adenosine 5-monophosphate + Fumarate  (chloroplast)

2. 2-(Nomega-L-arginino)succinate arginine-lyase (fumarate-forming), EC 4.3.2.1
   N-(L-Arginino)succinate ⇌ L-Arginine + 2 H+, proton + Fumarate  (chloroplast)

3. L-glutamate:NAD+ oxidoreductase (transaminating), EC 1.4.1.14
   NADH + alpha-Ketoglutarate, 2-Oxoglutarate + Glutamine + H+, proton → NAD+ + 2 Glutamate  (chloroplast)
   Genes: lcl_JABCRI010000021.1_prot_KAF8380054.1_187

4. L-alanine:2-oxoglutarate aminotransferase, EC 2.6.1.2
   alpha-Ketoglutarate, 2-Oxoglutarate + L-Alanine ⇌ Pyruvate + Glutamate  (chloroplast)
   Genes: lcl_JABCRI010000009.1_prot_KAF8401169.1_1060 or lcl_JABCRI010000023.1_prot_KAF8378242.1_258

5. Asp aminotransferase, EC 2.6.1.12
   Oxaloacetate + L-Alanine ⇌ Pyruvate + Aspartate  (chloroplast)
   Genes: lcl_JABCRI010000009.1_prot_KAF8400558.1_449 or lcl_JABCRI010000009.1_prot_KAF8400806.1_697 or lcl_JABCRI010000019.1_prot_KAF8388972.1_317

6. L-Aspartate:2-oxoglutarate aminotransferase, EC 2.6.1.1
   alpha-Ketoglutarate, 2-Oxoglutarate + Aspartate ⇌ Glutamate + Oxaloacetate  (chloroplast)
   Genes: HHK36_009434 or HHK36_013857 or lcl_JABCRI010000009.1_prot_KAF8400558.1_449

7. 5-phosphoribosylamine:diphosphate phospho-alpha-D-ribosyltransferase (glutamate-amidating), EC 2.4.2.14
   Diphosphate, Pyrophosphate + Glutamate + 5-phospho-beta-D-ribosylaminium ⇌ H2O, water + Glutamine + 5-Phosphoribosyl 1-pyrophosphate  (chloroplast)
   Genes: HHK36_000543 or HHK36_028216 or HHK36_028475 or lcl_JABCRI010000021.1_prot_KAF8380726.1_859

8. L-glutamine amidohydrolase, EC 1.4.7.1, 2.6.1.85, 6.3.4.2, 6.3.5.5
   H2O, water + Glutamine → Ammonia + Glutamate  (chloroplast)
   Genes: HHK36_019642 or HHK36_022883 or HHK36_027524 or HHK36_030540 or lcl_JABCRI010000021.1_prot_KAF8380054.1_187

9. L-glutamate:NAD+ oxidoreductase (deaminating), EC 1.4.1.14, 1.4.1.2, 1.4.1.3
   H2O, water + NAD+ + Glutamate ⇌ NADH + Ammonia + alpha-Ketoglutarate, 2-Oxoglutarate + H+, proton  (chloroplast)
   Genes: lcl_JABCRI010000021.1_prot_KAF8380054.1_187
   Note: Imported from aragem model, gpr from Uniprot

10. L-glutamate:NADP+ oxidoreductase (transaminating), EC 1.4.1.13
   NADPH + alpha-Ketoglutarate, 2-Oxoglutarate + Glutamine + H+, proton → NADP+ + 2 Glutamate  (chloroplast)
   Genes: lcl_JABCRI010000021.1_prot_KAF8380054.1_187

11. L-glutamine:D-fructose-6-phosphate isomerase (deaminating);, EC 2.6.1.16
   Glutamine + D-Fructose 6-phosphate ⇌ Glutamate + H+, proton + D-Glucosamine 6-phosphate  (chloroplast)
   Genes: Potri.019G054500
   Note: Evidence and GPR from Uniprot or BRENDA

12. 4-aminobutanoate:2-oxoglutarate aminotransferase, EC 2.6.1.19
   alpha-Ketoglutarate, 2-Oxoglutarate + H+, proton + 4-Aminobutanoate ⇌ Glutamate + Succinate semialdehyde  (chloroplast)
   Genes: Potri.016G018500 or Potri.006G020900
   Note: Evidence and GPR from Uniprot or BRENDA

13. L-glutamate 1-carboxy-lyase (4-aminobutanoate-forming), EC 4.1.1.15
   Glutamate + H+, proton → CO2, carbon dioxide + 4-Aminobutanoate  (chloroplast)
   Genes: Potri.T059300 or Potri.010G100500 or Potri.T059200 or Potri.008G141100 or Potri.004G075300 or Potri.004G075200 or Potri.012G039000
   Note: Evidence and GPR from Uniprot or BRENDA

14. carbon-dioxide:ammonia ligase (ADP-forming,carbamate-phosphorylating), EC 6.3.4.16
   H2O, water + 2 Adenosine 5-triphosphate + CO2, carbon dioxide + Ammonia → 2 Adenosine 5-diphosphate + Orthophosphate + 3 H+, proton + Carbamoyl phosphate  (chloroplast)
   Genes: HHK36_016557 or lcl_JABCRI010000011.1_prot_KAF8397638.1_561 or lcl_JABCRI010000012.1_prot_KAF8396634.1_682
   Note: Imported from aragem model, gpr from Uniprot

15. aspartate racemase, EC 5.1.1.13
   Aspartate + H+, proton → D-Aspartate  (chloroplast)
   Genes: Potri.003G061800
   Note: Evidence and GPR from Uniprot or BRENDA

16. succinate-semialdehyde:NAD+ oxidoreductase, EC 1.2.1.16, 1.2.1.24
   H2O, water + NAD+ + Succinate semialdehyde → NADH + H+, proton + Succinate  (chloroplast)
   Genes: Potri.016G102000 or Potri.010G174000 or Potri.008G081900
   Note: Evidence and GPR from Uniprot or BRENDA

17. (S)-1-pyrroline-5-carboxylate:NAD+ oxidoreductase, EC 1.2.1.88
   2 H2O, water + NAD+ + (S)-1-pyrroline-5-carboxylate → NADH + Glutamate + H+, proton  (chloroplast)
   Genes: lcl_JABCRI010000018.1_prot_KAF8390248.1_722

18. L-aspartate:L-glutamine amido-ligase (AMP-forming), EC 6.3.5.4
   H2O, water + Adenosine 5-triphosphate + Aspartate + Glutamine → Diphosphate, Pyrophosphate + Adenosine 5-monophosphate + Glutamate + H+, proton + L-Asparagine  (chloroplast)

19. L-asparagine amidohydrolase, EC 3.5.1.1, 3.5.1.38, 3.5.5.4
   H2O, water + L-Asparagine → Ammonia + Aspartate  (chloroplast)
   Genes: Potri.004G199600 or Potri.006G207700 or Potri.009G161001 or Potri.016G074200 or Potri.002G122900 or Potri.014G080600 or Potri.012G063400 or Potri.014G022900
   Note: Evidence and GPR from Uniprot or BRENDA

20. L-Citrulline:L-aspartate ligase (AMP-forming), EC 6.3.4.5
   Adenosine 5-triphosphate + Aspartate + L-Citrulline → Diphosphate, Pyrophosphate + Adenosine 5-monophosphate + N-(L-Arginino)succinate  (chloroplast)
   Genes: lcl_JABCRI010000004.1_prot_KAF8408398.1_1611 or lcl_JABCRI010000010.1_prot_KAF8399919.1_1288

21. 2-oxoglutaramate amidohydrolase, EC 3.5.1.111, 3.5.1.3
   H2O, water + 2-Oxoglutaramate → Ammonia + alpha-Ketoglutarate, 2-Oxoglutarate + H+, proton  (chloroplast)
   Genes: lcl_JABCRI010000015.1_prot_KAF8393560.1_803
   Note: Imported from aragem model, gpr from Uniprot

22. 2-oxosuccinamate amidohydrolase, EC 3.5.1.3
   H2O, water + 2-Oxosuccinamate → Ammonia + Oxaloacetate + H+, proton  (chloroplast)
   Genes: lcl_JABCRI010000015.1_prot_KAF8393560.1_803
   Note: Imported from aragem model, gpr from Uniprot

Genes: lcl_JABCRI010000021.1_prot_KAF8380054.1_187, HHK36_019642, HHK36_022883, HHK36_027524, HHK36_030540, lcl_JABCRI010000009.1_prot_KAF8401169.1_1060, lcl_JABCRI010000023.1_prot_KAF8378242.1_258, HHK36_009434, HHK36_013857, lcl_JABCRI010000009.1_prot_KAF8400558.1_449, lcl_JABCRI010000018.1_prot_KAF8390248.1_722, HHK36_000543, HHK36_028216, HHK36_028475, lcl_JABCRI010000021.1_prot_KAF8380726.1_859, lcl_JABCRI010000004.1_prot_KAF8408398.1_1611, lcl_JABCRI010000010.1_prot_KAF8399919.1_1288, lcl_JABCRI010000009.1_prot_KAF8400806.1_697, lcl_JABCRI010000019.1_prot_KAF8388972.1_317, HHK36_016557, lcl_JABCRI010000011.1_prot_KAF8397638.1_561, lcl_JABCRI010000012.1_prot_KAF8396634.1_682, lcl_JABCRI010000015.1_prot_KAF8393560.1_803, Potri.003G061800, Potri.004G199600, Potri.006G207700, Potri.009G161001, Potri.016G074200, Potri.002G122900, Potri.014G080600, Potri.012G063400, Potri.014G022900, Potri.016G102000, Potri.010G174000, Potri.008G081900, Potri.019G054500, Potri.016G018500, Potri.006G020900, Potri.T059300, Potri.010G100500, Potri.T059200, Potri.008G141100, Potri.004G075300, Potri.004G075200, Potri.012G039000

Subsystem: Alanine, aspartate and glutamate metabolism